One subsystem of AGORA2 Streptococcus pneumoniae GA47751, a genome-scale metabolic model of Streptococcus pneumoniae GA47751, version 2.01: 4 reactions and 6 genes.

1. acetolactate decarboxylase, EC 4.1.1.5
   (S)-2-Acetolactate + H+ => (R)-Acetoin + CO2  (cytosol)
   Genes: SPAR104_RS10095

2. acetoin dehydrogenase complex, EC 2.3.1.190
   (R)-Acetoin + CoA + NAD+ <=> Acetaldehyde + Acetyl-CoA + H+ + NADH  (cytosol)
   Genes: SPAR104_RS09050 and SPAR104_RS09055 and SPAR104_RS09065 and SPAR104_RS09060

3. R R butanediol dehydrogenase, EC 1.1.1.4
   R R 2 3 Butanediol + NAD+ <=> (R)-Acetoin + H+ + NADH  (cytosol)
   Genes: SPAR104_RS05060

4. (S,S)-Butane-2,3-diol:NAD+ oxidoreductase, EC 1.1.1.76
   (S,S)-2,3-Butanediol + NAD+ <=> (S)-Acetoin + H+ + NADH  (cytosol)
   Genes: SPAR104_RS05060

Genes: SPAR104_RS10095, SPAR104_RS09050, SPAR104_RS09055, SPAR104_RS09065, SPAR104_RS09060, SPAR104_RS05060

Subsystem: Butanoate metabolism